Cardiolipin Biosynthesis CL(18:1(9Z)/22:5(4Z,7Z,10Z,13Z,16Z)/20:2(11Z,14Z)/20:4(5Z,8Z,11Z,14Z)) (SMP0293457, PW299083)

Organism: Mus musculus
Category: Metabolite Pathway / Metabolic
Propagated by homology from PW217704

Description:
Cardiolipin (CL) is an important component of the inner mitochondrial membrane where it constitutes about 20% of the total lipid composition. It is essential for the optimal function of numerous enzymes that are involved in mitochondrial energy metabolism (Wikipedia). Cardiolipin biosynthesis occurs mainly in the mitochondria, but there also exists an alternative synthesis route for CDP-diacylglycerol that takes place in the endoplasmic reticulum. This second route may supplement this pathway. All membrane-localized enzymes are coloured dark green in the image. First, dihydroxyacetone phosphate (or glycerone phosphate) from glycolysis is used by the cytosolic enzyme glycerol-3-phosphate dehydrogenase [NAD(+)] to synthesize sn-glycerol 3-phosphate. Second, the mitochondrial outer membrane enzyme glycerol-3-phosphate acyltransferase esterifies an acyl-group to the sn-1 position of sn-glycerol 3-phosphate to form 1-acyl-sn-glycerol 3-phosphate (lysophosphatidic acid or LPA). Third, the enzyme 1-acyl-sn-glycerol-3-phosphate acyltransferase converts LPA into phosphatidic acid (PA or 1,2-diacyl-sn-glycerol 3-phosphate) by esterifying an acyl-group to the sn-2 position of the glycerol backbone. PA is then transferred to the inner mitochondrial membrane to continue cardiolipin synthesis. Fourth, magnesium-dependent phosphatidate cytidylyltransferase catalyzes the conversion of PA into CDP-diacylglycerol. Fifth, CDP-diacylglycerol--glycerol-3-phosphate 3-phosphatidyltransferase synthesizes phosphatidylglycerophosphate (PGP). Sixth, phosphatidylglycerophosphatase and protein-tyrosine phosphatase dephosphorylates PGP to form phosphatidylglycerol (PG). Last, cardiolipin synthase catalyzes the synthesis of cardiolipin by transferring a phosphatidyl group from a second CDP-diacylglycerol to PG. It requires a divalent metal cation cofactor.

Reactions among these elements:
1. Dihydroxyacetone phosphate + NADH => Glycerol 3-phosphate + NAD; enzyme: Glycerol-3-phosphate dehydrogenase [NAD(+)], cytoplasmic (Gpd1)
2. Oleoyl-CoA + Glycerol 3-phosphate => Coenzyme A + LysoPA(18:1(9Z)/0:0); enzyme: Glycerol-3-phosphate acyltransferase (Gpam), glycerol-3-phosphate acyltransferase
3. LysoPA(18:1(9Z)/0:0) + Osbondoyl-CoA => PA(18:1(9Z)/22:5(4Z,7Z,10Z,13Z,16Z)) + Coenzyme A; enzyme: 1-Acyl-sn-glycerol-3-phosphate acyltransferase epsilon (Agpat5)
4. Cytidine triphosphate + PA(18:1(9Z)/22:5(4Z,7Z,10Z,13Z,16Z)) => Pyrophosphate + CDP-DG(18:1(9Z)/22:5(4Z,7Z,10Z,13Z,16Z)); enzyme: Phosphatidate cytidylyltransferase 2 (Cds2)
5. CDP-DG(18:1(9Z)/22:5(4Z,7Z,10Z,13Z,16Z)) + Glycerol 3-phosphate => PGP(18:1(9Z)/22:5(4Z,7Z,10Z,13Z,16Z)) + Cytidine monophosphate; enzyme: CDP-diacylglycerol--glycerol-3-phosphate 3-phosphatidyltransferase, mitochondrial (Pgs1)

Proteins:
Glycerol-3-phosphate dehydrogenase [NAD(+)], cytoplasmic (Gpd1, P13707); Glycerol-3-phosphate dehydrogenase [NAD(+)], cytoplasmic (Gpd1, Q5DTS5); 1-Acyl-sn-glycerol-3-phosphate acyltransferase epsilon (Agpat5, Q9D1E8); 1-acyl-sn-glycerol-3-phosphate acyltransferase epsilon (Agpat5, Q8CGN6); Phosphatidate cytidylyltransferase 2 (Cds2, Q99L43); Phosphatidate cytidylyltransferase 2 (Cds2, Q6NSU1); CDP-diacylglycerol--glycerol-3-phosphate 3-phosphatidyltransferase, mitochondrial (Pgs1, Q8BHF7); CDP-diacylglycerol--glycerol-3-phosphate 3-phosphatidyltransferase, mitochondrial (Pgs1, Q8R4R7); Phosphatidylglycerophosphatase and protein-tyrosine phosphatase 1 (Ptpmt1, Q66GT5); Phosphatidylglycerophosphatase and protein-tyrosine phosphatase 1 (Ptpmt1, Q9D622); Glycerol-3-phosphate acyltransferase; Cardiolipin synthase

Genes in the diagram:
Gpam, Crls1

Metabolites:
CDP-DG(18:1(9Z)/22:5(4Z,7Z,10Z,13Z,16Z)); Coenzyme A; Cytidine monophosphate; Cytidine triphosphate; Dihydroxyacetone phosphate; Glycerol 3-phosphate; Hydrogen Ion; LysoPA(18:1(9Z)/0:0); NAD; NADH; Oleoyl-CoA; Osbondoyl-CoA; PA(18:1(9Z)/22:5(4Z,7Z,10Z,13Z,16Z)); PG(16:0/16:0); PGP(18:1(9Z)/22:5(4Z,7Z,10Z,13Z,16Z)); Phosphate; Pyrophosphate; Water

References:
PMID 3027100, PMID 3755721, PMID 3015943, PMID 1721057, PMID 16682971, PMID 16141072